One subsystem of AGORA2 Enterococcus faecalis ATCC 10100, a genome-scale metabolic model of Enterococcus faecalis ATCC 10100, version 2.01: 9 reactions and 12 genes.

1. D-Glutamate hydro-lyase (cyclizing)
   D-Glutamate ⇌ 5-Oxo-D-proline + H2O  (cytosol)
   Genes: WP_002365660.1 or WOW_RS11005

2. glutamate racemase, EC 5.1.1.3
   D-Glutamate ⇌ L-glutamate  (cytosol)
   Genes: 1169312.3.1123.peg

3. L-Alanine Transaminase, EC 2.6.1.2
   2-Oxoglutarate + L-alanine ⇌ L-glutamate + Pyruvate  (cytosol)
   Genes: 1169312.3.1309.peg

4. ATP:L-glutamate 1-phosphotransferase
   ATP + L-glutamate + H+ ⇌ ADP + L-Glutamyl 1-phosphate  (cytosol)
   Genes: WOW_RS12655 or WP_002357094.1

5. Glutamine Synthetase, EC 6.3.1.2
   ATP + L-glutamate + Ammonium → ADP + L-glutamine + H+ + phosphate  (cytosol)
   Genes: 1169312.3.1946_18.peg

6. L-Glutamate:NADP+ oxidoreductase (transaminating), EC 1.4.1.13
   2 L-glutamate + NADP+ ⇌ 2-Oxoglutarate + L-glutamine + H+ + NADPH  (cytosol)
   Genes: unknown gene and (WOW_RS14760 or WOW_RS14660)

7. glutamate dehydrogenase (NADP), EC 1.4.1.4
   L-glutamate + H2O + NADP+ ⇌ 2-Oxoglutarate + H+ + NADPH + Ammonium  (cytosol)
   Genes: 1169312.3.1419_8.peg

8. glutamate synthase (NADH2), EC 1.4.1.13
   2-Oxoglutarate + L-glutamine + H+ + NADH → 2 L-glutamate + NAD+  (cytosol)
   Genes: 1169312.3.2222_2.peg or 1169312.3.2244_2.peg

9. 1-pyrroline-5-carboxylate dehydrogenase, EC 1.5.1.12
   1-Pyrroline-5-carboxylate + 2 H2O + NAD+ → L-glutamate + H+ + NADH  (cytosol)

Genes: 1169312.3.1309.peg, WOW_RS12655, WP_002357094.1, 1169312.3.1946_18.peg, 1169312.3.1419_8.peg, WP_002365660.1, WOW_RS11005, WOW_RS14760, WOW_RS14660, 1169312.3.1123.peg, 1169312.3.2222_2.peg, 1169312.3.2244_2.peg

Subsystem: Glutamate metabolism